Drug metabolism in Escherichia coli 09BKT078844 (part 1 of 2)
Subsystem of AGORA2 Escherichia coli 09BKT078844, a genome-scale metabolic model of Escherichia coli 09BKT078844, version 2.01. It holds 184 reactions and 5 genes.

1. 1-hydroxy S-ibuprofen beta-glucuronidase (1HIBUP_S_GLCAASE)
   1-hydroxy S-ibuprofen-glucuronide + H2O -> 1-hydroxy S-ibuprofen + D-glucuronate + H+  (cytosol)
   Genes: 1081887.3.2186_56.peg or 1081887.3.2187_56.peg

2. 1-OH-midazolam-glucuronide beta-glucuronidase (1HMDGLUC_GLCAASE)
   1-OH-midazolam-glucuronide + H2O -> 1-OH-midazolam + D-glucuronate  (cytosol)
   Genes: 1081887.3.2186_56.peg or 1081887.3.2187_56.peg

3. 2-hydroxy-atorvastatin-acyl-glucuronide beta-glucuronidase (2HATVACIDGLUC_GLCAASE)
   2-hydroxy-atorvastatin-acyl-glucuronide + H2O -> 2-hydroxy-atorvastatin-acid / ortho-hydroxy-atorvastatin acid + D-glucuronate + H+  (cytosol)
   Genes: 1081887.3.2186_56.peg or 1081887.3.2187_56.peg

4. 2-hydroxy-atorvastatin-lactone-glucuronide beta-glucuronidase (2HATVLACGLUC_GLCAASE)
   2-hydroxy-atorvastatin-lactone-glucuronide + H2O -> 2-hydroxy-atorvastatin-lactone / ortho-hydroxy-atorvastatin lactone + D-glucuronate  (cytosol)
   Genes: 1081887.3.2186_56.peg or 1081887.3.2187_56.peg

5. 2-hydroxy-S-ibuprofen beta-glucuronidase (2HIBUP_S_GLCAASE)
   2-hydroxy S-ibuprofen-glucuronide + H2O -> 2-hydroxy-S-ibuprofen + D-glucuronate + H+  (cytosol)
   Genes: 1081887.3.2186_56.peg or 1081887.3.2187_56.peg

6. 2-Hydroxy Carbamazepine Glucuronide beta-glucuronidase (2OH_CBZ_GLC_GLCAASE)
   2-Hydroxy Carbamazepine Glucuronide + H2O -> 2-Hydroxycarbamazepine + D-glucuronate  (cytosol)
   Genes: 1081887.3.2186_56.peg or 1081887.3.2187_56.peg

7. 2-Hydroxymetronidazole Glucuronide beta-glucuronidase (2OH_MTZ_GLC_GLCAASE)
   2-Hydroxymetronidazole Glucuronide + H2O -> 2-Hydroxymetronidazole + D-glucuronate  (cytosol)
   Genes: 1081887.3.2186_56.peg or 1081887.3.2187_56.peg

8. 3-hydroxy S-ibuprofen beta-glucuronidase (3HIBUP_S_GLCAASE)
   3-hydroxy S-ibuprofen-glucuronide + H2O -> 3-hydroxy S-ibuprofen + D-glucuronate + H+  (cytosol)
   Genes: 1081887.3.2186_56.peg or 1081887.3.2187_56.peg

9. 3-Hydroxy Carbamazepine Glucuronide beta-glucuronidase (3OH_CBZ_GLC_GLCAASE)
   3-Hydroxy Carbamazepine Glucuronide + H2O -> 3-Hydroxycarbamazepine + D-glucuronate  (cytosol)
   Genes: 1081887.3.2186_56.peg or 1081887.3.2187_56.peg

10. 3-Hydroxydesloratadine Glucuronide beta-glucuronidase (3OH_DLOR_GLC_GLCAASE)
   3-Hydroxydesloratadine Glucuronide + H2O -> 3-Hydroxydesloratadine + D-glucuronate  (cytosol)
   Genes: 1081887.3.2186_56.peg or 1081887.3.2187_56.peg

11. 3-Hydroxy N-Desethylamiodarone Glucuronide (3-Hydroxy_MDEA_Glc) (M15) beta-glucuronidase (3OH_MDEA_GLC_GLCAASE)
   3-Hydroxy N-Desethylamiodarone Glucuronide (3-Hydroxy_MDEA_Glc) (M15) + H2O -> 3-Hydroxy N-Desethylamiodarone (3-Hydroxy_MDEA) (M8) + D-glucuronate  (cytosol)
   Genes: 1081887.3.2186_56.peg or 1081887.3.2187_56.peg

12. 3-Hydroxymorphinan O-Glucuronide beta-glucuronidase (3OH_MXN_GLC_GLCAASE)
   3-Hydroxymorphinan O-Glucuronide + H2O -> 3-Hydroxymorphinan + D-glucuronate  (cytosol)
   Genes: 1081887.3.2186_56.peg or 1081887.3.2187_56.peg

13. 4-Dehydroxytempol 1-O-Glucuronide beta-glucuronidase (4DH_TPNO_1GLC_GLCAASE)
   4-Dehydroxytempol 1-O-Glucuronide + H2O -> 4-Dehydroxytempol + D-glucuronate + H+  (cytosol)
   Genes: 1081887.3.2186_56.peg or 1081887.3.2187_56.peg

14. 4-OH-midazolam-glucuronide beta-glucuronidase (4HMDGLUC_GLCAASE)
   4-OH-midazolam-glucuronide + H2O -> 4-OH-midazolam + D-glucuronate  (cytosol)
   Genes: 1081887.3.2186_56.peg or 1081887.3.2187_56.peg

15. 4-Hydroxydiclofenac Glucuronide beta-glucuronidase (4OH_DCF_GLC_GLCAASE)
   4-Hydroxydiclofenac Glucuronide + H2O -> 4-Hydroxydiclofenac + D-glucuronate + H+  (cytosol)
   Genes: 1081887.3.2186_56.peg or 1081887.3.2187_56.peg

16. 4-Hydroxybenzyl Ketoprofen Glucuronide beta-glucuronidase (4OH_KP_GLC_GLCAASE)
   4-Hydroxybenzyl Ketoprofen Glucuronide + H2O -> 4-Hydroxybenzyl Ketoprofen + D-glucuronate + H+  (cytosol)
   Genes: 1081887.3.2186_56.peg or 1081887.3.2187_56.peg

17. 4-Hydroxy Levamisole Glucuronide beta-glucuronidase (4OH_LEVOLE_GLC_GLCAASE)
   4-Hydroxy Levamisole Glucuronide + H2O -> 4-Hydroxy Levamisole (M1) + D-glucuronate  (cytosol)
   Genes: 1081887.3.2186_56.peg or 1081887.3.2187_56.peg

18. 4-Hydroxymethamphetamine Glucuronide beta-glucuronidase (4OH_METH_GLC_GLCAASE)
   4-Hydroxymethamphetamine Glucuronide + H2O -> 4-Hydroxymethamphetamine + D-glucuronate + H+  (cytosol)
   Genes: 1081887.3.2186_56.peg or 1081887.3.2187_56.peg

19. 4-Hydroxypropranolol Glucuronide beta-glucuronidase (4OH_PROPL_GLC_GLCAASE)
   4-Hydroxypropranolol Glucuronide + H2O -> 4-Hydroxypropanolol + D-glucuronate  (cytosol)
   Genes: 1081887.3.2186_56.peg or 1081887.3.2187_56.peg

20. 4-Hydroxy Triazolam Glucuronide beta-glucuronidase (4OH_TRZ_GLC_GLCAASE)
   4-Hydroxy Triazolam Glucuronide + H2O -> 4-Hydroxytriazolam + D-glucuronate  (cytosol)
   Genes: 1081887.3.2186_56.peg or 1081887.3.2187_56.peg

21. 4-Hydroxyvoriconazole Glucuronide beta-glucuronidase (4OH_VCZ_GLC_GLCAASE)
   4-Hydroxyvoriconazole Glucuronide + H2O -> 4-Hydroxyvoriconazole + D-glucuronate + H+  (cytosol)
   Genes: 1081887.3.2186_56.peg or 1081887.3.2187_56.peg

22. 5-hydroxy-fluvastatin-glucuronide beta-glucuronidase (5OHFVSGLU_GLCAASE)
   5-hydroxy-fluvastatin-glucuronide + H2O -> 5-hydroxy-fluvastatin + D-glucuronate  (cytosol)
   Genes: 1081887.3.2186_56.peg or 1081887.3.2187_56.peg

23. 5-Hydroxy-Sulfapyridine-O-Glucuronide beta-glucuronidase (5OH_SULFP_GLC_GLCAASE)
   5-Hydroxy-Sulfapyridine-O-Glucuronide + H2O -> 5-Hydroxy-Sulfapyridine + D-glucuronate + H+  (cytosol)
   Genes: 1081887.3.2186_56.peg or 1081887.3.2187_56.peg

24. 6-beta-OH-gliclazide-glucuronide beta-glucuronidase (6BHGLZGLC_GLCAASE)
   6-beta-OH-gliclazide-glucuronide + H2O -> 6-beta-OH-gliclazide + D-glucuronate  (cytosol)
   Genes: 1081887.3.2186_56.peg or 1081887.3.2187_56.peg

25. 6-hydroxy-fluvastatin-glucuronide beta-glucuronidase (6OHFVSGLU_GLCAASE)
   6-hydroxy-fluvastatin-glucuronide + H2O -> 6-hydroxy-fluvastatin + D-glucuronate  (cytosol)
   Genes: 1081887.3.2186_56.peg or 1081887.3.2187_56.peg

26. 7-beta-OH-gliclazide beta-glucuronidase (7BHGLZ_GLCAASE)
   7-beta-OH-gliclazide-glucuronide + H2O -> 7-beta-OH-gliclazide + D-glucuronate  (cytosol)
   Genes: 1081887.3.2186_56.peg or 1081887.3.2187_56.peg

27. 7-hydroxy-Efavirenz Glucuronide beta-glucuronidase (7OH_EFV_GLC_GLCAASE)
   7-hydroxy-Efavirenz Glucuronide + H2O -> 7-hydroxy-Efavirenz + D-glucuronate + H+  (cytosol)
   Genes: 1081887.3.2186_56.peg or 1081887.3.2187_56.peg

28. 8 14-Dihydroxyefavirenz Glucuronide beta-glucuronidase (814DIOH_EFV_GLC_GLCAASE)
   8,14-Dihydroxyefavirenz Glucuronide + H2O -> 8,14-Dihydroxyefavirenz + D-glucuronate + H+  (cytosol)
   Genes: 1081887.3.2186_56.peg or 1081887.3.2187_56.peg

29. 8-hydroxy-Efavirenz Glucuronide beta-glucuronidase (8OH_EFV_GLC_GLCAASE)
   8-hydroxy-Efavirenz Glucuronide + H2O -> 8-hydroxy-Efavirenz + D-glucuronate + H+  (cytosol)
   Genes: 1081887.3.2186_56.peg or 1081887.3.2187_56.peg

30. 5-aminosalicylic acid acetylation (AC5ASAc)
   5-Aminosalicylic Acid (Mesalamine) + Acetyl-CoA -> N-Acetyl-5-Aminosalicylic Acid + CoA  (cytosol)
   Genes: 1081887.3.2011_48.peg or 1081887.3.2012_48.peg

31. Acetaminophen glucuronide beta-glucuronidase (ACMPGLU_GLCAASE)
   Acetaminophen glucuronide + H2O -> acetaminophen/ paracetamol + D-glucuronate  (cytosol)
   Genes: 1081887.3.2186_56.peg or 1081887.3.2187_56.peg

32. Acetaminophen Glucuronide beta-glucuronidase (ACMP_GLC_GLCAASE)
   Acetaminophen Glucuronide + H2O -> acetaminophen/ paracetamol + D-glucuronate  (cytosol)
   Genes: 1081887.3.2186_56.peg or 1081887.3.2187_56.peg

33. Acetyl 4-Aminobenzoylglycine Glucuronide beta-glucuronidase (AC_AMN_B_GLY_GLC_GLCAASE)
   Acetyl 4-Aminobenzoylglycine Glucuronide + H2O -> Acetyl 4-Aminobenzoylglycine + D-glucuronate  (cytosol)
   Genes: 1081887.3.2186_56.peg or 1081887.3.2187_56.peg

34. Glycerone Phosphate Phosphohydrolase (Fostamatinib), periplasmatic (ALKP_R788epp)
   O2 [periplasm] + R788 (Fostamatinib) [periplasm] -> CO2 [periplasm] + H+ [cytosol] + phosphate [cytosol] + R406 [periplasm]

35. 4-Hydroxyalprazolam Glucuronide beta-glucuronidase (ALPZ_4OH_GLC_GLCAASE)
   4-Hydroxyalprazolam Glucuronide + H2O -> 4-Hydroxyalprazolam + D-glucuronate  (cytosol)
   Genes: 1081887.3.2186_56.peg or 1081887.3.2187_56.peg

36. Alpha-Hydroxyalprazolam Glucuronide beta-glucuronidase (ALPZ_AOH_GLC_GLCAASE)
   Alpha-Hydroxyalprazolam Glucuronide + H2O -> Alpha-Hydroxyalprazolam + D-glucuronate  (cytosol)
   Genes: 1081887.3.2186_56.peg or 1081887.3.2187_56.peg

37. Desmethylalfentanil Glucuronide (AM14 Glucuronide) beta-glucuronidase (AM14_GLC_GLCAASE)
   Desmethylalfentanil Glucuronide (AM14 Glucuronide) + H2O -> Desmethylalfentanil (AM14) + D-glucuronate + H+  (cytosol)
   Genes: 1081887.3.2186_56.peg or 1081887.3.2187_56.peg

38. AM1c-glucuronide (cyclosporine) beta-glucuronidase (AM1CGLC_GLCAASE)
   AM1c-glucuronide (cyclosporine) + H2O -> AM1c (cyclosporine) + D-glucuronate  (cytosol)
   Genes: 1081887.3.2186_56.peg or 1081887.3.2187_56.peg

39. N-(4-Hydroxyphenyl)Propanamide Glucuronide (AM5 Glucuronide) beta-glucuronidase (AM5_GLC_GLCAASE)
   N-(4-Hydroxyphenyl)Propanamide Glucuronide (AM5 Glucuronide) + H2O -> N-(4-Hydroxyphenyl)Propanamide (AM5) + D-glucuronate + H+  (cytosol)
   Genes: 1081887.3.2186_56.peg or 1081887.3.2187_56.peg

40. Desmethylnoralfentanil Glucuronide (AM6 Glucuronide) beta-glucuronidase (AM6_GLC_GLCAASE)
   Desmethylnoralfentanil Glucuronide (AM6 Glucuronide) + H2O -> Desmethylnoralfentanil (AM6) + D-glucuronate + H+  (cytosol)
   Genes: 1081887.3.2186_56.peg or 1081887.3.2187_56.peg

41. Carboxylamiodarone Glucuronide (M19) beta-glucuronidase (AMIO_C_GLC_GLCAASE)
   Carboxylamiodarone Glucuronide (M19) + H2O -> Carboxylamiodarone (M12) + D-glucuronate + H+  (cytosol)
   Genes: 1081887.3.2186_56.peg or 1081887.3.2187_56.peg

42. Amiodarone Glucuronide (M16) beta-glucuronidase (AMIO_GLC_GLCAASE)
   Amiodarone Glucuronide (M16) + H2O -> Amiodarone + D-glucuronate + H+  (cytosol)
   Genes: 1081887.3.2186_56.peg or 1081887.3.2187_56.peg

43. Amantadine M6 Glucuronide beta-glucuronidase (AMNTD_M6_GLC_GLCAASE)
   Amantadine M6 Glucuronide + H2O -> Oxidation Product Of M3 M6 + D-glucuronate  (cytosol)
   Genes: 1081887.3.2186_56.peg or 1081887.3.2187_56.peg

44. 4-Aminobenzoylglycine Glucuronide beta-glucuronidase (AMN_B_GLY_GLC_GLCAASE)
   4-Aminobenzoylglycine Glucuronide + H2O -> 4-Aminobenzoylglycine + D-glucuronate  (cytosol)
   Genes: 1081887.3.2186_56.peg or 1081887.3.2187_56.peg

45. atorvastatin-acyl-glucuronide / G2 beta-glucuronidase (ATVACYLGLUC_GLCAASE)
   atorvastatin-acyl-glucuronide / G2 -> atorvastatin-lactone + D-glucuronate  (cytosol)
   Genes: 1081887.3.2186_56.peg or 1081887.3.2187_56.peg

46. atorvastatin-ether-glucuronide -G1 beta-glucuronidase (ATVETHGLUC_GLCAASE)
   atorvastatin-ether-glucuronide -G1 + 2 H2O -> atorvastatin-acid + 2 D-glucuronate  (cytosol)
   Genes: 1081887.3.2186_56.peg or 1081887.3.2187_56.peg

47. atorvastatin-lactone-ether-glucuronide / G3 beta-glucuronidase (ATVLACGLUC_GLCAASE)
   atorvastatin-lactone-ether-glucuronide / G3 + H2O -> atorvastatin-lactone + D-glucuronate  (cytosol)
   Genes: 1081887.3.2186_56.peg or 1081887.3.2187_56.peg

48. Bis-(P-Hydroxy-Phenyl)-Pyridyl-2-Methane Glucuronide beta-glucuronidase (BHPM_GLC_GLCAASE)
   Bis-(P-Hydroxy-Phenyl)-Pyridyl-2-Methane Glucuronide + H2O -> (Bis-(P-Hydroxyphenyl)-Pyridyl-2-Methane + D-glucuronate + H+  (cytosol)
   Genes: 1081887.3.2186_56.peg or 1081887.3.2187_56.peg

49. BILR M10 beta-glucuronidase (BILR_M10_GLCAASE)
   BILR M10 + H2O -> BILR 355 + D-glucuronate + H+  (cytosol)
   Genes: 1081887.3.2186_56.peg or 1081887.3.2187_56.peg

50. BILR M12 beta-glucuronidase (BILR_M12_GLCAASE)
   BILR M12 + H2O -> BILR M7 + D-glucuronate + H+  (cytosol)
   Genes: 1081887.3.2186_56.peg or 1081887.3.2187_56.peg

51. BILR M15 beta-glucuronidase (BILR_M15_GLCAASE)
   BILR M15 + H2O -> BILR M14 + D-glucuronate + H+  (cytosol)
   Genes: 1081887.3.2186_56.peg or 1081887.3.2187_56.peg

52. BILR M16 beta-glucuronidase (BILR_M16_GLCAASE)
   BILR M16 + H2O -> BILR 355 + D-glucuronate + H+  (cytosol)
   Genes: 1081887.3.2186_56.peg or 1081887.3.2187_56.peg

53. Bosentan Glucuronide beta-glucuronidase (BSN_GLC_GLCAASE)
   Bosentan Glucuronide + H2O -> Bosentan + D-glucuronate + H+  (cytosol)
   Genes: 1081887.3.2186_56.peg or 1081887.3.2187_56.peg

54. Benzoic Acid Glucuronide beta-glucuronidase (BZ_GLC_GLCAASE)
   Benzoic Acid Glucuronide + H2O -> benzoate + D-glucuronate + H+  (cytosol)
   Genes: 1081887.3.2186_56.peg or 1081887.3.2187_56.peg

55. Chloramphenicol Microbiota nitroreduction, periplasmatic (CAP_NRepp)
   Chloramphenicol [periplasm] + H+ [cytosol] + NADPH [cytosol] <-> H2O [cytosol] + NADP+ [cytosol] + Nitrosochloramphenicol [periplasm]

56. S-carboxy ibuprofen beta-glucuronidase (CARIBUP_S_GLCAASE)
   S-carboxy ibuprofen glucuronide + H2O -> S-carboxy ibuprofen + D-glucuronate + H+  (cytosol)
   Genes: 1081887.3.2186_56.peg or 1081887.3.2187_56.peg

57. Carbamazepine Glucuronide beta-glucuronidase (CBZ_GLC_GLCAASE)
   Carbamazepine Glucuronide + H2O -> Carbamazepine + D-glucuronate  (cytosol)
   Genes: 1081887.3.2186_56.peg or 1081887.3.2187_56.peg

58. Cytochrome Cbb3 oxidase (Ubiquinol), periplasmatic (CCOuqpp)
   4 H+ [cytosol] + 0.5 O2 [cytosol] + Ubiquinol-8 [cytosol] -> H2O [cytosol] + 4 H+ [periplasm] + Ubiquinone-8 [cytosol]

59. CD6168 Glucuronide beta-glucuronidase (CD6168_GLC_GLCAASE)
   CD6168 Glucuronide + H2O -> CD6168 + D-glucuronate + 2 H+  (cytosol)
   Genes: 1081887.3.2186_56.peg or 1081887.3.2187_56.peg

60. Chloramphenicol 3-Glucuronide beta-glucuronidase (CHLPHNCL_GLC_GLCAASE)
   Chloramphenicol 3-Glucuronide + H2O -> Chloramphenicol + D-glucuronate  (cytosol)
   Genes: 1081887.3.2186_56.peg or 1081887.3.2187_56.peg

61. Carboxycelecoxib Glucuronide beta-glucuronidase (CLCXB_C_GLC_GLCAASE)
   Carboxycelecoxib Glucuronide + H2O -> Carboxycelecoxib + D-glucuronate + H+  (cytosol)
   Genes: 1081887.3.2186_56.peg or 1081887.3.2187_56.peg

62. Celecoxib Glucuronide beta-glucuronidase (CLCXB_GLC_GLCAASE)
   Celecoxib Glucuronide + H2O -> Celecoxib + D-glucuronate  (cytosol)
   Genes: 1081887.3.2186_56.peg or 1081887.3.2187_56.peg

63. Clopidogrel Acyl-Beta-D-Glucuronide beta-glucuronidase (CLOBI_GLC_GLCAASE)
   Clopidogrel Acyl-Beta-D-Glucuronide + H2O -> Clopidogrel Carboxylic Acid + D-glucuronate  (cytosol)
   Genes: 1081887.3.2186_56.peg or 1081887.3.2187_56.peg

64. cerivastatin-M1-glucuronide beta-glucuronidase (CVM1GLUC_GLCAASE)
   cerivastatin-M1-glucuronide + H2O -> cerivastatin-M1 + D-glucuronate  (cytosol)
   Genes: 1081887.3.2186_56.peg or 1081887.3.2187_56.peg

65. cerivastatin-M23-glucuronide beta-glucuronidase (CVM23GLUC_GLCAASE)
   cerivastatin-M23-glucuronide + H2O -> cerivastatin-M23 + D-glucuronate  (cytosol)
   Genes: 1081887.3.2186_56.peg or 1081887.3.2187_56.peg

66. Clonazepam Microbiota nitroreduction, periplasmatic (CZP_NRepp)
   Clonazepam [periplasm] + 3 H+ [cytosol] + 3 NADPH [cytosol] <-> 7-Aminoclonazepam [periplasm] + 2 H2O [cytosol] + 3 NADP+ [cytosol]

67. Deaminated Amiodarone Glucuronide (M14) beta-glucuronidase (DAA_GLC_GLCAASE)
   Deaminated Amiodarone Glucuronide (M14) + H2O -> Deaminated Amiodarone (M5) + D-glucuronate  (cytosol)
   Genes: 1081887.3.2186_56.peg or 1081887.3.2187_56.peg

68. Diclofenac Acyl Glucuronide beta-glucuronidase (DCF_GLC_GLCAASE)
   Diclofenac Acyl Glucuronide + H2O -> Diclofenac + D-glucuronate + H+  (cytosol)
   Genes: 1081887.3.2186_56.peg or 1081887.3.2187_56.peg

69. Di-N-Desethylamiodarone Glucuronide Conjugate (DDEA_Glc) beta-glucuronidase (DDEA_GLC_GLCAASE)
   Di-N-Desethylamiodarone Glucuronide Conjugate (DDEA_Glc) + H2O -> Di-N-Desethylamiodarone (DDEA) + D-glucuronate  (cytosol)
   Genes: 1081887.3.2186_56.peg or 1081887.3.2187_56.peg

70. Desmethylastemozole Glucuronide beta-glucuronidase (DES_ASTZL_GLC_GLCAASE)
   Desmethylastemozole Glucuronide + H2O -> Desmethylastemizole + D-glucuronate  (cytosol)
   Genes: 1081887.3.2186_56.peg or 1081887.3.2187_56.peg

71. Digoxin 16-Glucuronide beta-glucuronidase (DIGOXIN_GLC_GLCAASE)
   Digoxin 16-Glucuronide + H2O -> Digoxin + D-glucuronate + H+  (cytosol)
   Genes: 1081887.3.2186_56.peg or 1081887.3.2187_56.peg

72. Deleobuvir Glucuronide beta-glucuronidase (DLB_GLC_GLCAASE)
   Deleobuvir Glucuronide + H2O -> Deleobuvir + D-glucuronate + 2 H+  (cytosol)
   Genes: 1081887.3.2186_56.peg or 1081887.3.2187_56.peg

73. Donepezil Metabolite M11 beta-glucuronidase (DNPZ_M11_GLCAASE)
   Donepezil Metabolite M11 + H2O -> 6-O-Desmethyldonepezil + D-glucuronate  (cytosol)
   Genes: 1081887.3.2186_56.peg or 1081887.3.2187_56.peg

74. Donepezil Metabolite M12 beta-glucuronidase (DNPZ_M12_GLCAASE)
   Donepezil Metabolite M12 + H2O -> 5-O-Desmethyl Donepezil + D-glucuronate  (cytosol)
   Genes: 1081887.3.2186_56.peg or 1081887.3.2187_56.peg

75. Donepezil Metabolite M13 beta-glucuronidase (DNPZ_M13_GLCAASE)
   Donepezil Metabolite M13 + H2O -> Donepezil Metabolite M9 + D-glucuronate  (cytosol)
   Genes: 1081887.3.2186_56.peg or 1081887.3.2187_56.peg

76. Donepezil Metabolite M14 beta-glucuronidase (DNPZ_M14_GLCAASE)
   Donepezil Metabolite M14 + H2O -> Donepezil Metabolite M9 + D-glucuronate  (cytosol)
   Genes: 1081887.3.2186_56.peg or 1081887.3.2187_56.peg

77. Etravarine Dihydroxylated Glucuronide beta-glucuronidase (DOH_ETR_GLC_GLCAASE)
   Etravarine Dihydroxylated Glucuronide + H2O -> Etravarine Dihydroxylated (M4, M5, M6) + D-glucuronate + H+  (cytosol)
   Genes: 1081887.3.2186_56.peg or 1081887.3.2187_56.peg

78. Dihydroxyvoriconazole Glucuronide beta-glucuronidase (DOH_VCZ_GLC_GLCAASE)
   Dihydroxyvoriconazole Glucuronide + H2O -> Dihydroxyvoriconazole + D-glucuronate + H+  (cytosol)
   Genes: 1081887.3.2186_56.peg or 1081887.3.2187_56.peg

79. Dextrorphan O-Glucuronide beta-glucuronidase (DXO_GLC_GLCAASE)
   Dextrorphan O-Glucuronide + H2O -> Dextrorphan + D-glucuronate + H+  (cytosol)
   Genes: 1081887.3.2186_56.peg or 1081887.3.2187_56.peg

80. Efavirenz Glucuronide beta-glucuronidase (EFV_GLC_GLCAASE)
   Efavirenz Glucuronide + H2O -> Efavirenz + D-glucuronate + H+  (cytosol)
   Genes: 1081887.3.2186_56.peg or 1081887.3.2187_56.peg

81. Eltrombopag Glucuronide (M2) beta-glucuronidase (ELTR_GLC_GLCAASE)
   Eltrombopag Glucuronide (M2) + H2O -> Eltrombopag + D-glucuronate + H+  (cytosol)
   Genes: 1081887.3.2186_56.peg or 1081887.3.2187_56.peg

82. Eltrombopag M4 (Glucuronide Conjugate) beta-glucuronidase (ELTR_M4_GLCAASE)
   Eltrombopag M4 (Glucuronide Conjugate) + H2O -> D-glucuronate + H+ + Sb_Y (Intermediate Of M4)  (cytosol)
   Genes: 1081887.3.2186_56.peg or 1081887.3.2187_56.peg

83. Estradiol-17-glucuronide beta-glucuronidase (ESTRADIOLGLC_GLCAASE)
   17beta-estradiol 3-glucosiduronic acid + H2O -> Estradiol c + D-glucuronate + H+  (cytosol)
   Genes: 1081887.3.2186_56.peg or 1081887.3.2187_56.peg

84. Estriol-16-glucuronide beta-glucuronidase (ESTRIOLGLC_GLCAASE)
   16-Glucuronide-estriol + H2O -> Estriol c + D-glucuronate + H+  (cytosol)
   Genes: 1081887.3.2186_56.peg or 1081887.3.2187_56.peg

85. Estrone-3-glucuronide beta-glucuronidase (ESTRONEGLC_GLCAASE)
   estrone 3-glucosiduronic acid + H2O -> Estrone cytosol + D-glucuronate + H+  (cytosol)
   Genes: 1081887.3.2186_56.peg or 1081887.3.2187_56.peg

86. Ezetimibe Glucuronide beta-glucuronidase (EZTMB_GLC_GLCAASE)
   Ezetimibe Glucuronide + H2O -> Ezetimibe + D-glucuronate  (cytosol)
   Genes: 1081887.3.2186_56.peg or 1081887.3.2187_56.peg

87. Cytosine Deaminase (5-Fluorocytosine) (FCSND)
   5-Fluorocytosine + H2O + H+ -> 5-Fluorouracil + Ammonium  (cytosol)
   Genes: 1081887.3.548.peg

88. Cytosine Deaminase (5-Fluorocytosine), periplasmatic (FCSNDepp)
   5-Fluorocytosine + H2O + H+ -> 5-Fluorouracil + Ammonium  (periplasm)

89. fluvstatin-glucuronide beta-glucuronidase (FVSGLUC_GLCAASE)
   fluvstatin-glucuronide + H2O -> fluvastatin + D-glucuronate  (cytosol)
   Genes: 1081887.3.2186_56.peg or 1081887.3.2187_56.peg

90. des-isopropyl-dihydro-fluvastatin-tetranor-glucuronide beta-glucuronidase (FVSTETGLU_GLCAASE)
   des-isopropyl-dihydro-fluvastatin-tetranor-glucuronide + H2O -> des-isopropyl-dihydro-fluvastatin-tetranor + D-glucuronate  (cytosol)
   Genes: 1081887.3.2186_56.peg or 1081887.3.2187_56.peg

91. Galantamine Glucuronide beta-glucuronidase (GLTMN_GLC_GLCAASE)
   Galantamine Glucuronide + H2O -> D-glucuronate + Galantamine  (cytosol)
   Genes: 1081887.3.2186_56.peg or 1081887.3.2187_56.peg

92. Gemfibrozil 1-O-Beta-Glucuronide beta-glucuronidase (GMFL_GLC_GLCAASE)
   Gemfibrozil 1-O-Beta-Glucuronide + H2O -> D-glucuronate + Gemfibrozil + H+  (cytosol)
   Genes: 1081887.3.2186_56.peg or 1081887.3.2187_56.peg

93. M3 Glucuronide beta-glucuronidase (GMFL_MIII_GLC_GLCAASE)
   M3 Glucuronide + H2O -> D-glucuronate + Gemfibrozil M3 (Benzoic Acid Metabolite) + H+  (cytosol)
   Genes: 1081887.3.2186_56.peg or 1081887.3.2187_56.peg